Gut microbiome atlas model msp_0327: Tyrosine metabolism
Organism: [Bacteroides] sp. CAG:545 (metagenomic species pangenome msp_0327)
7 reactions.
The model file names no subsystems; reactions are grouped by the subsystem or pathway that their identifiers have in BiGG, VMH, KEGG or MetaCyc, so a group may be only a fragment of its pathway.

1. L-Tyrosine carboxy-lyase, EC 4.1.1.25, 4.1.1.28
   H+ + L-Tyrosine → CO2 + Tyramine  (cytosol)

2. rxn01203, EC 4.1.2.-
   2,4-Dihydroxyhept-2-enedioate → Pyruvate + 4-Oxobutanoate  (cytosol)

3. 3-Hydroxy-L-tyrosine carboxy-lyase, EC 4.1.1.25, 4.1.1.28
   H+ + L-Dopa → CO2 + Dopamine  (cytosol)

4. 4-Hydroxyphenylacetate:CoA ligase (AMP-forming), EC 6.2.1.30, 6.2.1.-
   ATP + CoA + H+ + 4-Hydroxyphenylacetate → PPi + AMP + 4-Hydroxyphenylacetyl-CoA  (cytosol)

5. 5-carboxymethyl-2-hydroxymuconic-semialdehyde:NAD+ oxidoreductase, EC 1.2.1.45, 1.2.1.60
   H2O + NAD + 5-Carboxymethyl-2-hydroxymuconic semialdehyde → NADH + 2 H+ + 5-Carboxymethyl-2-hydroxymuconate  (cytosol)

6. 5-Carboxymethyl-2-hydroxymuconic-semialdehyde:NADP+ oxidoreductase, EC 1.2.1.45
   H2O + NADP + 5-Carboxymethyl-2-hydroxymuconic semialdehyde → NADPH + 2 H+ + 5-Carboxymethyl-2-hydroxymuconate  (cytosol)

7. 3,4-Dihydroxyphenylethyleneglycol:NAD+ oxidoreductase, EC 1.1.1.1
   NADH + H+ + 3,4-Dihydroxymandelaldehyde → NAD + 3,4-Dihydroxyphenylethyleneglycol  (cytosol)